Galactose metabolism in Shewanella baltica
Subsystem of Shewanella_baltica_S15_bc12_testmultiplegenomes (TheMEMOLab/SalmonMicrobialGenomeAtlas_SMGA), a genome-scale metabolic model of Shewanella baltica. It holds 6 reactions and 9 genes.

- H2O + Lactose => D-Galactose + D-glucose in the cytosol. b-galactosidase (EC 3.2.1.108, 3.2.1.23), encoded by Shewanella_baltica_S15_bc12__testmultiplegenomes.RAST.CDS.1019.
- ATP + D-Galactose => ADP + D-galactopyranose 1-phosphate + H+ in the cytosol. Galactokinase, encoded by Shewanella_baltica_S15_bc12__testmultiplegenomes.RAST.CDS.1021 or Shewanella_baltica_S15_bc12__testmultiplegenomes.RAST.CDS.3919.
- D-galactopyranose 1-phosphate + H+ + UTP <=> Diphosphate + UDP-D-galactose(2-) in the cytosol. Galactose-1-Phosphate Uridylyltransferase (EC 2.7.7.10, 2.7.7.64), encoded by Shewanella_baltica_S15_bc12__testmultiplegenomes.RAST.CDS.1020.
- UDPglucose <=> UDP-D-galactose(2-) in the cytosol. UDPglucose 4-Epimerase (EC 5.1.3.2), encoded by Shewanella_baltica_S15_bc12__testmultiplegenomes.RAST.CDS.1506 or Shewanella_baltica_S15_bc12__testmultiplegenomes.RAST.CDS.1023 or Shewanella_baltica_S15_bc12__testmultiplegenomes.RAST.CDS.3048 or Shewanella_baltica_S15_bc12__testmultiplegenomes.RAST.CDS.3050.
- D-galactopyranose 1-phosphate + UDPglucose <=> D-Glucose 1-phosphate + UDP-D-galactose(2-) in the cytosol. UDPglucose-Hexose-1-Phosphate Uridylyltransferase (EC 2.7.7.12), encoded by Shewanella_baltica_S15_bc12__testmultiplegenomes.RAST.CDS.1020.
- D-Glucose 1-phosphate + H+ + UTP <=> Diphosphate + UDPglucose in the cytosol. UTP-Glucose-1-Phosphate Uridylyltransferase, encoded by Shewanella_baltica_S15_bc12__testmultiplegenomes.RAST.CDS.1507.